One subsystem of Model Exported from COBRA Toolbox (emilpaulitz/PCM), a genome-scale metabolic model of an organism or community that the file does not name: 10 reactions and 6 genes.

1. L-glutamine amidohydrolase, EC 1.4.7.1, 2.6.1.85, 6.3.4.2, 6.3.5.5
   H2O, water + Glutamine → Glutamate + Ammonia  (chloroplast)
   Genes: ATAre_1_2G27540

2. L-ornithine:2-oxo-acid aminotransferase (reversible)
   Glutamate + L-glutamic → alpha-Ketoglutarate, 2-Oxoglutarate + L-Ornithine + H+, proton  (chloroplast)
   Genes: ATAre_1_3G58110
   Note: Evidence and GPR from Uniprot or BRENDA

3. L-ornithine:2-oxo-acid aminotransferase
   alpha-Ketoglutarate, 2-Oxoglutarate + L-Ornithine + H+, proton → Glutamate + L-glutamic  (chloroplast)
   Genes: ATAre_1_3G58110
   Note: Evidence and GPR from Uniprot or BRENDA

4. (spontaneous)
   L-glutamic → H2O, water + H+, proton + (S)-1-pyrroline-5-carboxylate  (chloroplast)

5. L-glutamine amidohydrolase, EC 1.4.7.1, 2.6.1.85, 6.3.4.2, 6.3.5.5
   H2O, water + Glutamine → Glutamate + Ammonia  (chloroplast)
   Genes: ATAre_1_2G39450

6. L-glutamine amidohydrolase, EC 1.4.7.1, 2.6.1.85, 6.3.4.2, 6.3.5.5
   H2O, water + Glutamine → Glutamate + Ammonia  (chloroplast)
   Genes: ATAre_1_5G13010

7. L-glutamine amidohydrolase, EC 1.4.7.1, 2.6.1.85, 6.3.4.2, 6.3.5.5
   H2O, water + Glutamine → Glutamate + Ammonia  (chloroplast)
   Genes: ATAre_1_5G51380

8. (spontaneous) (reversible)
   H2O, water + H+, proton + (S)-1-pyrroline-5-carboxylate → L-glutamic  (chloroplast)

9. Carbamoyl-phosphate:L-ornithine carbamoyltransferase, EC 2.1.3.3
   L-Ornithine + Carbamoyl phosphate → Orthophosphate + L-Citrulline  (chloroplast)
   Genes: ATAre_1_1G66460

10. Carbamoyl-phosphate:L-ornithine carbamoyltransferase (reversible), EC 2.1.3.3
   Orthophosphate + L-Citrulline → L-Ornithine + Carbamoyl phosphate  (chloroplast)
   Genes: ATAre_1_1G66460

Subsystem: MetaCyc:L-citrulline biosynthesis